Nostoc_sp__PCC_7120_net_KBase_model (jackmeersman/ComputationalBiologyResearch): Terpenoid backbone biosynthesis
Organism: Nostoc sp. PCC 7120 = FACHB-418
14 reactions and 12 genes.
The model file names no subsystems; reactions are grouped by the subsystem or pathway that their identifiers have in BiGG, VMH, KEGG or MetaCyc, so a group may be only a fragment of its pathway.

reaction | equation | compartment | EC | gene rule | PMID
rxn04996_c0: dimethyallyl diphosphate:NADP+ oxidoreductase | NADPH + H+ + 1-Hydroxy-2-methyl-2-butenyl 4-diphosphate -> H2O + NADP + DMAPP | cytosol_0 | 1.17.1.2 | kb|g.74.peg.838 | -
rxn00830_c0: Isopentenyl-diphosphate delta3-delta2-isomerase | Isopentenyldiphosphate <-> DMAPP | cytosol_0 | 5.3.3.2 | kb|g.74.peg.4545 | -
rxn01213_c0: Dimethylallyl-diphosphate:isopentenyl-diphosphate | Isopentenyldiphosphate + DMAPP -> PPi + H+ + Geranyldiphosphate | cytosol_0 | 2.5.1.1 | kb|g.74.peg.5740 | -
rxn01466_c0: Geranyl-diphosphate:isopentenyl-diphosphate geranyltrans-transferase | Isopentenyldiphosphate + Geranyldiphosphate -> PPi + H+ + Farnesyldiphosphate | cytosol_0 | 2.5.1.10 | ((kb|g.74.peg.3383)) or ((kb|g.74.peg.5740)) or ((kb|g.74.peg.5740)) | -
rxn01486_c0: trans trans Farnesyl diphosphate isopentenyl diphosphate farnesyltranstransferase | Isopentenyldiphosphate + Farnesyldiphosphate -> PPi + H+ + Geranylgeranyl diphosphate | cytosol_0 | 2.5.1.29 | ((kb|g.74.peg.3383)) or ((kb|g.74.peg.1917)) | -
rxn09345_c0: Undecaprenyl diphosphate synthase | 8 Isopentenyldiphosphate + Farnesyldiphosphate <-> 8 PPi + 8 H+ + Bactoprenyl diphosphate | cytosol_0 | 2.5.1.31 | kb|g.74.peg.3417 or kb|g.74.peg.2504 | -
rxn03958_c0: 1-Deoxy-D-xylulose-5-phosphate isomeroreductase | NADP + 2-C-methyl-D-erythritol4-phosphate <-> NADPH + H+ + 1-deoxy-D-xylulose5-phosphate | cytosol_0 | 1.1.1.267 | kb|g.74.peg.4429 | -
rxn08352_c0: 1-hydroxy-2-methyl-2-(E)-butenyl 4-diphosphate reductase (dmpp) | NADH + H+ + 1-Hydroxy-2-methyl-2-butenyl 4-diphosphate -> H2O + NAD + DMAPP | cytosol_0 | 1.17.1.2 | kb|g.74.peg.838 | -
rxn01607_c0: ATP:(R)-mevalonate 5-phosphotransferase | ATP + Mevalonic acid <-> ADP + H+ + 5-phosphomevalonate | cytosol_0 | 2.7.1.36 | kb|g.74.peg.6187 | -
rxn08756_c0: isopentenyl diphosphate NAD oxidoreductase | NADH + H+ + 1-Hydroxy-2-methyl-2-butenyl 4-diphosphate -> H2O + NAD + Isopentenyldiphosphate | cytosol_0 | 1.17.1.2 | kb|g.74.peg.838 | -
rxn03907_c0: CTP: 2-C-Methyl-D-erythritol 4-phosphate cytidylyltransferase | CTP + 2-C-methyl-D-erythritol4-phosphate <-> PPi + 4--cytidine5-diphospho-2-C-methyl-D-erythritol | cytosol_0 | 2.7.7.60 | kb|g.74.peg.5759 | -
rxn03908_c0: ATP 4 Cytidine 5 diphospho 2 C methyl D erythritol 2 phosphotransferase | ATP + 4--cytidine5-diphospho-2-C-methyl-D-erythritol <-> ADP + H+ + 2-phospho-4--cytidine5-diphospho-2-C-methyl-D-erythritol | cytosol_0 | 2.7.1.148 | kb|g.74.peg.3079 | -
rxn03910_c0: 2 Phospho 4 cytidine 5 diphospho 2 C methyl D erythritol CMP lyase cyclizing | 2-phospho-4--cytidine5-diphospho-2-C-methyl-D-erythritol <-> CMP + 2-C-methyl-D-erythritol2-4-cyclodiphosphate | cytosol_0 | 4.6.1.12 | kb|g.74.peg.3932 | -
rxn04113_c0: isopentenyl-diphosphate:NAD(P)+ oxidoreductase | NADPH + H+ + 1-Hydroxy-2-methyl-2-butenyl 4-diphosphate -> H2O + NADP + Isopentenyldiphosphate | cytosol_0 | 1.17.1.2 | kb|g.74.peg.838 | -

Genes: kb|g.74.peg.838, kb|g.74.peg.3383, kb|g.74.peg.1917, kb|g.74.peg.4429, kb|g.74.peg.4545, kb|g.74.peg.3932, kb|g.74.peg.3079, kb|g.74.peg.6187, kb|g.74.peg.5759, kb|g.74.peg.5740, kb|g.74.peg.3417, kb|g.74.peg.2504